Sulfur metabolism in Streptococcus mutans UA159
Subsystem of 210007.7 (emmamglass/PATHGENN), a genome-scale metabolic model of Streptococcus mutans UA159. It holds 3 reactions and 5 genes.
The model file names no subsystems; reactions are grouped by the subsystem or pathway that their identifiers have in BiGG, VMH, KEGG or MetaCyc, so a group may be only a fragment of its pathway.
The model names genes by KEGG entries, such as ssg:Selsp_1150. These are probably homologs, not this organism's own genes.

1. 3'-Phospho-5'-Adenylyl Sulfate 3'-Phosphohydrolase (rxn33222_c), EC 3.1.3.7
   H2O + 3-phosphoadenylylsulfate => Phosphate + APS  (cytosol)
   Genes: ssg:Selsp_1150 or roc:HF520_08895 or smu:SMU_1297

2. thiosulfate:cyanide sulfurtranserase (rxn01416_c), EC 2.8.1.1
   HCN + H2S2O3 <=> Thiocyanate + H+ + Sulfite  (cytosol)
   Genes: frc:KX01_414

3. alkanesulfonate, reduced-FMN:oxygen oxidoreductase (rxn07204_c), EC 1.14.14.5
   Alkanesulfonate + O2 + FMNH2 <=> H2O + FMN + Sulfite + RCHO  (cytosol)
   Genes: pam:PANA_1376

Genes: ssg:Selsp_1150, roc:HF520_08895, smu:SMU_1297, frc:KX01_414, pam:PANA_1376